Geraniol degradation in Lactobacillus apis
Subsystem of Lactobacillus apis strain LMG 26964 (Tjmoutinho/Lactobacillus), a genome-scale metabolic model of Lactobacillus apis. It holds 3 reactions and 1 gene.
The model file names no subsystems; reactions are grouped by the subsystem or pathway that their identifiers have in BiGG, VMH, KEGG or MetaCyc, so a group may be only a fragment of its pathway.

reaction | equation | compartment | EC | gene rule | PMID
rxn07875 | H2O + NAD + Geranial <-> NADH + 2 H+ + Geranic acid | cytosol | 1.2.1.-, 1.2.1.86 | 303541_._6_._peg_._1056 | -
rxn07876 | H2O + NAD + (R)-(+)-Citronellal <-> NADH + 2 H+ + Citronellate | cytosol | 1.2.1.- | 303541_._6_._peg_._1056 | -
rxn07885 | H2O + NAD + (S)-(-)-Citronellal <-> NADH + 2 H+ + Citronellate | cytosol | 1.2.1.- | 303541_._6_._peg_._1056 | -